A KEGG organism pathway
Organism: Aeromonas hydrophila subsp. hydrophila AL09-71 (Prokaryotes > Bacteria > other Gammaproteobacteria > Aeromonas)
Derived from the reference map by orthology, which does not show that the pathway is active here.

[Reactions]
- Long-chain acyl-CoA + Primary alcohol => Wax ester. Long-chain acyl-CoA + Long-chain alcohol <=> CoA + Wax ester (R13459, EC 2.3.1.75). Catalysed by wax synthase / diacylglycerol O-acyltransferase: V428_11935.
- Long-chain acyl-CoA => Long-chain alcohol. Long-chain acyl-CoA + 2 NADPH + 2 H+ <=> Long-chain alcohol + 2 NADP+ + CoA (R10104, EC 1.2.1.84). Catalysed by alcohol-forming fatty acyl-CoA reductase: V428_11910.

The pathway described above: Cutin, suberine and wax biosynthesis - Aeromonas hydrophila subsp. hydrophila AL09-71
KEGG pathway ahr00073
Class: Metabolism > Lipid metabolism
